Transport, Inner Membrane in an organism or community that the file does not name (part 2 of 2)
Subsystem of SRR9275266.asm1 (Gibbons-Lab/2021_microbiome_course_data), a genome-scale metabolic model of an organism or community that the file does not name. It holds 202 reactions and 69 genes.
The model file names no subsystems; reactions are grouped by the subsystem or pathway that their identifiers have in BiGG, VMH, KEGG or MetaCyc, so a group may be only a fragment of its pathway.

108. Phosphatidate transport via ABC system (n-C18:1, periplasm) (PA181abcpp)
   ATP [cytosol] + H2O [cytosol] + 1,2-dioctadec-11-enoyl-sn-glycerol 3-phosphate [cytosol] → ADP [cytosol] + H+ [cytosol] + 1,2-dioctadec-11-enoyl-sn-glycerol 3-phosphate [periplasm] + Phosphate [cytosol]
   Genes: k79_304_50

109. Phosphatidylethanolamine transport via ABC system (n-C12:0, periplasm) (PE120abcpp)
   ATP [cytosol] + H2O [cytosol] + Phosphatidylethanolamine (didodecanoyl, n-C12:0) [cytosol] → ADP [cytosol] + H+ [cytosol] + Phosphatidylethanolamine (didodecanoyl, n-C12:0) [periplasm] + Phosphate [cytosol]
   Genes: k79_304_50

110. Phosphatidylethanolamine transport via ABC system (n-C14:0, periplasm) (PE140abcpp)
   ATP [cytosol] + H2O [cytosol] + Phosphatidylethanolamine (ditetradecanoyl, n-C14:0) [cytosol] → ADP [cytosol] + H+ [cytosol] + Phosphatidylethanolamine (ditetradecanoyl, n-C14:0) [periplasm] + Phosphate [cytosol]
   Genes: k79_304_50

111. Phosphatidylethanolamine transport via ABC system (n-C14:1, periplasm) (PE141abcpp)
   ATP [cytosol] + H2O [cytosol] + Phosphatidylethanolamine (ditetradec-7-enoyl, n-C14:1) [cytosol] → ADP [cytosol] + H+ [cytosol] + Phosphatidylethanolamine (ditetradec-7-enoyl, n-C14:1) [periplasm] + Phosphate [cytosol]
   Genes: k79_304_50

112. Phosphatidylethanolamine transport via ABC system (n-C16:0, periplasm) (PE160abcpp)
   ATP [cytosol] + H2O [cytosol] + Phosphatidylethanolamine (dihexadecanoyl, n-C16:0) [cytosol] → ADP [cytosol] + H+ [cytosol] + Phosphatidylethanolamine (dihexadecanoyl, n-C16:0) [periplasm] + Phosphate [cytosol]
   Genes: k79_304_50

113. Phosphatidylethanolamine transport via ABC system (n-C16:1, periplasm) (PE161abcpp)
   ATP [cytosol] + H2O [cytosol] + Phosphatidylethanolamine (dihexadec-9enoyl, n-C16:1) [cytosol] → ADP [cytosol] + H+ [cytosol] + Phosphatidylethanolamine (dihexadec-9enoyl, n-C16:1) [periplasm] + Phosphate [cytosol]
   Genes: k79_304_50

114. Phosphatidylethanolamine transport via ABC system (n-C18:0, periplasm) (PE180abcpp)
   ATP [cytosol] + H2O [cytosol] + Phosphatidylethanolamine (dioctadecanoyl, n-C18:0) [cytosol] → ADP [cytosol] + H+ [cytosol] + Phosphatidylethanolamine (dioctadecanoyl, n-C18:0) [periplasm] + Phosphate [cytosol]
   Genes: k79_304_50

115. Phosphatidylethanolamine transport via ABC system (n-C18:1, periplasm) (PE181abcpp)
   ATP [cytosol] + H2O [cytosol] + Phosphatidylethanolamine (dioctadec-11-enoyl, n-C18:1) [cytosol] → ADP [cytosol] + H+ [cytosol] + Phosphatidylethanolamine (dioctadec-11-enoyl, n-C18:1) [periplasm] + Phosphate [cytosol]
   Genes: k79_304_50

116. Phosphatidylglycerol transport via ABC system (n-C12:0, periplasm) (PG120abcpp)
   ATP [cytosol] + H2O [cytosol] + Phosphatidylglycerol (didodecanoyl, n-C12:0) [cytosol] → ADP [cytosol] + H+ [cytosol] + Phosphatidylglycerol (didodecanoyl, n-C12:0) [periplasm] + Phosphate [cytosol]
   Genes: k79_304_50

117. Phosphatidylglycerol transport via ABC system (n-C14:0, periplasm) (PG140abcpp)
   ATP [cytosol] + H2O [cytosol] + Phosphatidylglycerol (ditetradecanoyl, n-C14:0) [cytosol] → ADP [cytosol] + H+ [cytosol] + Phosphatidylglycerol (ditetradecanoyl, n-C14:0) [periplasm] + Phosphate [cytosol]
   Genes: k79_304_50

118. Phosphatidylglycerol transport via ABC system (n-C14:1, periplasm) (PG141abcpp)
   ATP [cytosol] + H2O [cytosol] + Phosphatidylglycerol (ditetradec-7-enoyl, n-C14:1) [cytosol] → ADP [cytosol] + H+ [cytosol] + Phosphatidylglycerol (ditetradec-7-enoyl, n-C14:1) [periplasm] + Phosphate [cytosol]
   Genes: k79_304_50

119. Phosphatidylglycerol transport via ABC system (n-C16:0, periplasm) (PG160abcpp)
   ATP [cytosol] + H2O [cytosol] + Phosphatidylglycerol (dihexadecanoyl, n-C16:0) [cytosol] → ADP [cytosol] + H+ [cytosol] + Phosphatidylglycerol (dihexadecanoyl, n-C16:0) [periplasm] + Phosphate [cytosol]
   Genes: k79_304_50

120. Phosphatidylglycerol transport via ABC system (n-C16:1, periplasm) (PG161abcpp)
   ATP [cytosol] + H2O [cytosol] + Phosphatidylglycerol (dihexadec-9-enoyl, n-C16:1) [cytosol] → ADP [cytosol] + H+ [cytosol] + Phosphatidylglycerol (dihexadec-9-enoyl, n-C16:1) [periplasm] + Phosphate [cytosol]
   Genes: k79_304_50

121. Phosphatidylglycerol transport via ABC system (n-C18:0, periplasm) (PG180abcpp)
   ATP [cytosol] + H2O [cytosol] + Phosphatidylglycerol (dioctadecanoyl, n-C18:0) [cytosol] → ADP [cytosol] + H+ [cytosol] + Phosphatidylglycerol (dioctadecanoyl, n-C18:0) [periplasm] + Phosphate [cytosol]
   Genes: k79_304_50

122. Phosphatidylglycerol transport via ABC system (n-C18:1, periplasm) (PG181abcpp)
   ATP [cytosol] + H2O [cytosol] + Phosphatidylglycerol (dioctadec-11-enoyl, n-C18:1) [cytosol] → ADP [cytosol] + H+ [cytosol] + Phosphatidylglycerol (dioctadec-11-enoyl, n-C18:1) [periplasm] + Phosphate [cytosol]
   Genes: k79_304_50

123. Phosphatidylglycerophosphate transport via ABC system (n-C12:0, periplasm) (PGP120abcpp)
   ATP [cytosol] + H2O [cytosol] + Phosphatidylglycerophosphate (didodecanoyl, n-C12:0) [cytosol] → ADP [cytosol] + H+ [cytosol] + Phosphatidylglycerophosphate (didodecanoyl, n-C12:0) [periplasm] + Phosphate [cytosol]
   Genes: k79_304_50

124. Phosphatidylglycerophosphate transport via ABC system (n-C14:0, periplasm) (PGP140abcpp)
   ATP [cytosol] + H2O [cytosol] + Phosphatidylglycerophosphate (ditetradecanoyl, n-C14:0) [cytosol] → ADP [cytosol] + H+ [cytosol] + Phosphatidylglycerophosphate (ditetradecanoyl, n-C14:0) [periplasm] + Phosphate [cytosol]
   Genes: k79_304_50

125. Phosphatidylglycerophosphate transport via ABC system (n-C14:1, periplasm) (PGP141abcpp)
   ATP [cytosol] + H2O [cytosol] + Phosphatidylglycerophosphate (ditetradec-7-enoyl, n-C14:1) [cytosol] → ADP [cytosol] + H+ [cytosol] + Phosphatidylglycerophosphate (ditetradec-7-enoyl, n-C14:1) [periplasm] + Phosphate [cytosol]
   Genes: k79_304_50

126. Phosphatidylglycerophosphate transport via ABC system (n-C16:0, periplasm) (PGP160abcpp)
   ATP [cytosol] + H2O [cytosol] + Phosphatidylglycerophosphate (dihexadecanoyl, n-C16:0) [cytosol] → ADP [cytosol] + H+ [cytosol] + Phosphatidylglycerophosphate (dihexadecanoyl, n-C16:0) [periplasm] + Phosphate [cytosol]
   Genes: k79_304_50

127. Phosphatidylglycerophosphate transport via ABC system (n-C16:1, periplasm) (PGP161abcpp)
   ATP [cytosol] + H2O [cytosol] + Phosphatidylglycerophosphate (dihexadec-9-enoyl, n-C16:1) [cytosol] → ADP [cytosol] + H+ [cytosol] + Phosphatidylglycerophosphate (dihexadec-9-enoyl, n-C16:1) [periplasm] + Phosphate [cytosol]
   Genes: k79_304_50

128. Phosphatidylglycerophosphate transport via ABC system (n-C18:0, periplasm) (PGP180abcpp)
   ATP [cytosol] + H2O [cytosol] + Phosphatidylglycerophosphate (dioctadecanoyl, n-C18:0) [cytosol] → ADP [cytosol] + H+ [cytosol] + Phosphatidylglycerophosphate (dioctadecanoyl, n-C18:0) [periplasm] + Phosphate [cytosol]
   Genes: k79_304_50

129. Phosphatidylglycerophosphate transport via ABC system (n-C18:1, periplasm) (PGP181abcpp)
   ATP [cytosol] + H2O [cytosol] + Phosphatidylglycerophosphate (dioctadec-11-enoyl, n-C18:1) [cytosol] → ADP [cytosol] + H+ [cytosol] + Phosphatidylglycerophosphate (dioctadec-11-enoyl, n-C18:1) [periplasm] + Phosphate [cytosol]
   Genes: k79_304_50

130. Phosphate transport in via three Na+ symporter (periplasm) (PIt7ipp)
   3 Sodium [periplasm] + Phosphate [periplasm] → 3 Sodium [cytosol] + Phosphate [cytosol]
   Genes: k79_96_40

131. Inorganic diphosphatase (one proton translocation) (periplasm) (PPA_1pp), EC 3.6.1.1
   H2O [cytosol] + Diphosphate [cytosol] → H+ [periplasm] + 2 Phosphate [cytosol]
   Genes: k79_304_12

132. L-Prolinylglycine (Pro-Gly) transport via ABC system (periplasm) (PROGLYabcpp)
   ATP [cytosol] + H2O [cytosol] + L-Prolinylglycine [periplasm] → ADP [cytosol] + H+ [cytosol] + Phosphate [cytosol] + L-Prolinylglycine [cytosol]

133. L-proline transport via ABC system (periplasm) (PROabcpp)
   ATP [cytosol] + H2O [cytosol] + L-Proline [periplasm] → ADP [cytosol] + H+ [cytosol] + Phosphate [cytosol] + L-Proline [cytosol]
   Genes: k79_126_8 or k79_144_52 or k79_193_10

134. Putrescine transport via ABC system (periplasm) (PTRCabcpp), EC 3.6.3.31
   ATP [cytosol] + H2O [cytosol] + Putrescine [periplasm] → ADP [cytosol] + H+ [cytosol] + Phosphate [cytosol] + Putrescine [cytosol]
   Genes: k79_291_91 or (k79_291_88 and k79_291_89) or (k79_291_89 and k79_291_91) or (k79_291_88 and k79_291_89 and k79_291_91) or (k79_291_88 and k79_291_89 and k79_304_17) or (k79_291_89 and k79_291_90 and k79_291_91) or (k79_291_89 and k79_291_90 and k79_304_17) or (k79_291_88 and k79_291_89 and k79_291_90 and k79_291_91) or (k79_291_88 and k79_291_89 and k79_291_90 and k79_304_17)

135. Putrescine transport in via proton symport (PTRCt2pp)
   H+ [periplasm] + Putrescine [periplasm] → H+ [cytosol] + Putrescine [cytosol]
   Genes: k79_309_19

136. P methyltoluene passive diffusion (P_XYLtpp)
   P-methyltoluene [periplasm] → P-methyltoluene [cytosol]

137. R 3 Hydroxy acid transport diffusion C50   periplasm (RHA50tpp)
   3 Hydroxypentanoic acid [periplasm] ⇌ 3 Hydroxypentanoic acid [cytosol]

138. R 3 Hydroxy acid transport diffusion C70   periplasm (RHA70tpp)
   3 hydroxyheptanoic acid [periplasm] ⇌ 3 hydroxyheptanoic acid [cytosol]

139. R 3 Hydroxyphenyl acid transport diffusion C50   periplasm (RHAP50tpp)
   3 Hydroxy 5 phenylpentanoic acic [periplasm] ⇌ 3 Hydroxy 5 phenylpentanoic acic [cytosol]

140. R 3 Hydroxyphenyl acid transport diffusion C60   periplasm (RHAP60tpp)
   3 Hydroxy 6 phenylhexanoic acid [periplasm] ⇌ 3 Hydroxy 6 phenylhexanoic acid [cytosol]

141. R 3 Hydroxyphenyl acid transport diffusion C70   periplasm (RHAP70tpp)
   3 Hydroxy 7 phenylheptanoic acid [periplasm] ⇌ 3 Hydroxy 7 phenylheptanoic acid [cytosol]

142. R 3 Hydroxyphenyl acid transport diffusion C80   periplasm (RHAP80tpp)
   3 Hydroxy 8 phenyloctanoic acid [periplasm] ⇌ 3 Hydroxy 8 phenyloctanoic acid [cytosol]

143. D-ribose transport via ABC system (periplasm) (RIBabcpp), EC 3.6.3.17
   ATP [cytosol] + H2O [cytosol] + D-Ribose [periplasm] → ADP [cytosol] + H+ [cytosol] + Phosphate [cytosol] + D-Ribose [cytosol]
   Genes: k79_283_24 or k79_304_17 or k79_37_14

144. L-rhamnose transport via proton symport (periplasm) (RMNtpp)
   H+ [periplasm] + L-Rhamnose [periplasm] → H+ [cytosol] + L-Rhamnose [cytosol]
   Genes: k79_144_39

145. Salmochelin S4 transport via ABC system periplasm (SALCHS4abcpp)
   ATP [cytosol] + H2O [cytosol] + Salmochelin-S4 [cytosol] → ADP [cytosol] + H+ [cytosol] + Phosphate [cytosol] + Salmochelin-S4 [periplasm]
   Genes: k79_309_197

146. Salmochelin SX facilitated transport periplasm (SALCHSXtpp)
   Salmochelin-SX [periplasm] ⇌ Salmochelin-SX [cytosol]

147. Sulfite transport via ABC system (periplasm) (SO3abcpp)
   ATP [cytosol] + H2O [cytosol] + Sulfite [periplasm] → ADP [cytosol] + H+ [cytosol] + Phosphate [cytosol] + Sulfite [cytosol]
   Genes: k79_126_6

148. Sulfate transport via sodium symport (SO4t4pp_1)
   Sodium [periplasm] + Sulfate [periplasm] → Sodium [cytosol] + Sulfate [cytosol]
   Genes: k79_194_64

149. Sucrose transport via PEP:Pyr  (periplasm) (SUCptspp)
   Phosphoenolpyruvate [cytosol] + Sucrose [periplasm] → Pyruvate [cytosol] + Sucrose 6-phosphate [cytosol]
   Genes: k79_282_32

150. D-tartrate transport via proton symport (3 H) (periplasm) (TARTt2_3pp)
   3 H+ [periplasm] + D-tartrate [periplasm] → 3 H+ [cytosol] + D-tartrate [cytosol]
   Genes: k79_203_34

151. Thymidine transport in via proton symport (periplasm) (THMDt2pp)
   H+ [periplasm] + Thymidine [periplasm] → H+ [cytosol] + Thymidine [cytosol]
   Genes: k79_194_56

152. L-threonine transport via ABC system (periplasm) (THRabcpp)
   ATP [cytosol] + H2O [cytosol] + L-Threonine [periplasm] → ADP [cytosol] + H+ [cytosol] + Phosphate [cytosol] + L-Threonine [cytosol]
   Genes: k79_126_8 or (k79_126_8 and k79_194_60)

153. Trinitrotoluene transport via diffusion  periplasm to cytosol  irreversible (TNTtpp)
   2 4 6 Trinitrotoluene [periplasm] → 2 4 6 Trinitrotoluene [cytosol]

154. Toluene transport via diffusion (TOLtpp)
   Toluene [periplasm] → Toluene [cytosol]

155. Trehalose transport via PEP:Pyr PTS (periplasm) (TREptspp), EC 2.7.1.69
   Phosphoenolpyruvate [cytosol] + Trehalose [periplasm] → Pyruvate [cytosol] + Alpha,alpha'-Trehalose 6-phosphate [cytosol]
   Genes: k79_282_32

156. Tetracycline transport (TTRCYCt2pp)
   H+ [periplasm] + Tetracycline [periplasm] → H+ [cytosol] + Tetracycline [cytosol]

157. Urea transport via facilitate diffusion (periplasm) (UREAtpp)
   Urea [periplasm] ⇌ Urea [cytosol]
   Genes: k79_304_120

158. Uridine transport in via proton symport (periplasm) (URIt2pp)
   H+ [periplasm] + Uridine [periplasm] → H+ [cytosol] + Uridine [cytosol]
   Genes: k79_194_56

159. L-valine transport via ABC system (periplasm) (VALabcpp)
   ATP [cytosol] + H2O [cytosol] + L-Valine [periplasm] → ADP [cytosol] + H+ [cytosol] + Phosphate [cytosol] + L-Valine [cytosol]
   Genes: k79_126_8 or k79_144_52 or k79_218_5 or (k79_126_8 and k79_194_60) or (k79_126_8 and k79_88_9)

160. Xanthosine transport via proton symport (periplasm) (XTSNt2rpp)
   H+ [periplasm] + Xanthosine [periplasm] → H+ [cytosol] + Xanthosine [cytosol]
   Genes: k79_194_56

161. D-xylose transport via ABC system (periplasm) (XYLabcpp)
   ATP [cytosol] + H2O [cytosol] + D-Xylose [periplasm] → ADP [cytosol] + H+ [cytosol] + Phosphate [cytosol] + D-Xylose [cytosol]
   Genes: k79_33_2 or (k79_218_5 and k79_33_2)

162. D-xylose transport in via proton symport (periplasm) (XYLt2pp)
   H+ [periplasm] + D-Xylose [periplasm] → H+ [cytosol] + D-Xylose [cytosol]
   Genes: k79_146_32 or k79_295_3 or k79_297_14

163. 4-hydroxybenzoate transport out via antiporter (4HBZt3pp)
   4-Hydroxybenzoate [cytosol] + H+ [periplasm] → 4-Hydroxybenzoate [periplasm] + H+ [cytosol]
   Genes: k79_242_69

164. UHBZ1t LPAREN pp RPAREN (UHBZ1t_pp)
   4-Hydroxybenzoate [periplasm] + H+ [periplasm] → 4-Hydroxybenzoate [cytosol] + H+ [cytosol]

165. Autoinducer-2 ABC transporter (AI2abcpp)
   ATP [cytosol] + H2O [cytosol] + (2R,4S)-2-methyl-2,3,3,4-tetrahydroxytetrahydrofuran [periplasm] → ADP [cytosol] + H+ [cytosol] + (2R,4S)-2-methyl-2,3,3,4-tetrahydroxytetrahydrofuran [cytosol] + Phosphate [cytosol]
   Genes: k79_37_14

166. Quorum signal AI-2 exporter (AI2tpp)
   (2R,4S)-2-methyl-2,3,3,4-tetrahydroxytetrahydrofuran [cytosol] → (2R,4S)-2-methyl-2,3,3,4-tetrahydroxytetrahydrofuran [periplasm]

167. L-arabinose transport via proton symport (periplasm) (ARBt2rpp)
   L-Arabinose [periplasm] + H+ [periplasm] → L-Arabinose [cytosol] + H+ [cytosol]
   Genes: k79_297_14

168. L-arabinose transport via proton antiport (periplasm) (ARBt3ipp)
   L-Arabinose [cytosol] + H+ [periplasm] → L-Arabinose [periplasm] + H+ [cytosol]

169. Arsenate reversible transport via symport (periplasm) (ASO4rt2rpp)
   Arsenate [periplasm] + H+ [periplasm] → Arsenate [cytosol] + H+ [cytosol]
   Genes: k79_291_58

170. Arsenate transporter via sodium antiport (periplasm) (ASO4t4pp)
   Arsenate [cytosol] + Sodium [periplasm] → Arsenate [periplasm] + Sodium [cytosol]

171. Cadmium (Cd+2) transport out via proton antiport (periplasm) (CD2t4pp)
   Cadmium [cytosol] + H+ [periplasm] + Potassium [periplasm] → Cadmium [periplasm] + H+ [cytosol] + Potassium [cytosol]
   Genes: k79_36_47 or (k79_242_61 and k79_36_47)

172. Ammonium transport out via K+ antiport (periplasm) (NH4t4pp)
   Potassium [cytosol] + Ammonium [periplasm] → Potassium [periplasm] + Ammonium [cytosol]
   Genes: k79_1_70

173. Cobalt transport out via proton antiporter (periplasm) (COBALTt4pp)
   Co2+ [cytosol] + H+ [periplasm] + Potassium [periplasm] → Co2+ [periplasm] + H+ [cytosol] + Potassium [cytosol]
   Genes: k79_36_47 or (k79_242_61 and k79_36_47)

174. Iron(II) transport out via antiport (periplasm) (FE2t4pp)
   Fe2+ [cytosol] + H+ [periplasm] + Potassium [periplasm] → Fe2+ [periplasm] + H+ [cytosol] + Potassium [cytosol]
   Genes: k79_36_47 or (k79_242_61 and k79_36_47)

175. Iron (II) transport via ABC system (GTP) (periplasm) (FE2Gabcpp)
   Fe2+ [periplasm] + GTP [cytosol] + H2O [cytosol] → Fe2+ [cytosol] + GDP [cytosol] + H+ [cytosol] + Phosphate [cytosol]
   Genes: k79_114_10

176. H+/K+ gastric/non-gastric P-ATPase and ABC ATPase (periplasm) (HKtpp), EC 3.6.3.10, 3.6.3.12
   ATP [cytosol] + H2O [cytosol] + Potassium [periplasm] → ADP [cytosol] + H+ [periplasm] + Potassium [cytosol] + Phosphate [cytosol]
   Genes: k79_24_10 and k79_24_8 and k79_24_9

177. Nickel transport out via antiport (periplasm) (NI2t4pp)
   H+ [periplasm] + Potassium [periplasm] + Nickel [cytosol] → H+ [cytosol] + Potassium [cytosol] + Nickel [periplasm]
   Genes: k79_36_47 or (k79_242_61 and k79_36_47)

178. Zinc transport out via antiport (periplasm) (ZN2t4pp)
   H+ [periplasm] + Potassium [periplasm] + Zinc [cytosol] → H+ [cytosol] + Potassium [cytosol] + Zinc [periplasm]
   Genes: k79_36_47 or (k79_242_61 and k79_36_47)

179. D-carnitine transport via ABC system (periplasm) (CRNDabcpp)
   ATP [cytosol] + D-Carnitine [periplasm] + H2O [cytosol] → ADP [cytosol] + D-Carnitine [cytosol] + H+ [cytosol] + Phosphate [cytosol]
   Genes: k79_193_10

180. L-carnitine/D-carnitine antiporter (periplasm) (CRNt8pp)
   D-Carnitine [cytosol] + L-Carnitine [periplasm] → D-Carnitine [periplasm] + L-Carnitine [cytosol]

181. Chromate transport via ABC system (periplasm) (CRO4abcpp)
   ATP [cytosol] + Chromate [periplasm] + H2O [cytosol] → ADP [cytosol] + Chromate [cytosol] + H+ [cytosol] + Phosphate [cytosol]
   Genes: k79_126_6

182. Chromate transport out via proton antiport (cytoplasm to periplasm) (CRO4t3pp)
   Chromate [cytosol] + H+ [periplasm] → Chromate [periplasm] + H+ [cytosol]
   Genes: k79_108_21 or (k79_108_20 and k79_286_4)

183. L-cysteine export via ABC system (cytoplasm to periplasm) (CYSabc2pp), EC 3.6.3.21
   ATP [cytosol] + L-Cysteine [cytosol] + H2O [cytosol] → ADP [cytosol] + L-Cysteine [periplasm] + H+ [cytosol] + Phosphate [cytosol]
   Genes: k79_203_38 or k79_304_50 or k79_43_77

184. L-cysteine uptake via ABC system (periplasm) (CYSabcpp), EC 3.6.3.21
   ATP [cytosol] + L-Cysteine [periplasm] + H2O [cytosol] → ADP [cytosol] + L-Cysteine [cytosol] + H+ [cytosol] + Phosphate [cytosol]
   Genes: k79_126_6 or k79_54_36

185. D-arabinose transport via proton symport (periplasm) (DARBt2rpp)
   D Arabinose [periplasm] + H+ [periplasm] → D Arabinose [cytosol] + H+ [cytosol]
   Genes: k79_297_14

186. D-arabinose transport via proton antiport (periplasm) (DARBt3ipp)
   D Arabinose [cytosol] + H+ [periplasm] → D Arabinose [periplasm] + H+ [cytosol]

187. Glycine betaine transport via ABC system (periplasm) (GLYBabcpp)
   ATP [cytosol] + Glycine betaine [periplasm] + H2O [cytosol] → ADP [cytosol] + Glycine betaine [cytosol] + H+ [cytosol] + Phosphate [cytosol]
   Genes: k79_193_10

188. Glycine betaine transport via proton antiport (periplasm) (GLYBt3pp)
   Glycine betaine [cytosol] + H+ [periplasm] → Glycine betaine [periplasm] + H+ [cytosol]

189. Glycine transport in via sodium symport (periplasm) (GLYt4pp)
   Glycine [periplasm] + Sodium [periplasm] → Glycine [cytosol] + Sodium [cytosol]
   Genes: k79_287_52

190. Glycine transport via facillitated diffusion (GLYtpp)
   Glycine [cytosol] ⇌ Glycine [periplasm]
   Genes: k79_304_120

191. Guanosine transport in via proton symport (periplasm) (GSNt2pp)
   Guanosine [periplasm] + H+ [periplasm] → Guanosine [cytosol] + H+ [cytosol]
   Genes: k79_194_56

192. Guanosine transport out via proton antiport (periplasm) (GSNt3pp)
   Guanosine [cytosol] + H+ [periplasm] → Guanosine [periplasm] + H+ [cytosol]
   Genes: k79_287_5

193. Inosine transport in via proton symport (periplasm) (INSt2pp)
   H+ [periplasm] + Inosine [periplasm] → H+ [cytosol] + Inosine [cytosol]
   Genes: k79_194_56

194. Inosine transport out via proton antiport (perisplasm) (INSt3pp)
   H+ [periplasm] + Inosine [cytosol] → H+ [cytosol] + Inosine [periplasm]
   Genes: k79_287_5

195. L-lysine transport via ABC system (periplasm) (LYSabcpp), EC 3.6.3.21
   ATP [cytosol] + H2O [cytosol] + L-Lysine [periplasm] → ADP [cytosol] + H+ [cytosol] + L-Lysine [cytosol] + Phosphate [cytosol]
   Genes: k79_134_36 or k79_144_52 or k79_275_6 or k79_304_17

196. L-lysine transport out via proton antiport (cytoplasm to periplasm) (LYSt3pp)
   H+ [periplasm] + L-Lysine [cytosol] → H+ [cytosol] + L-Lysine [periplasm]
   Genes: k79_293_14

197. Manganese transport in via permease (no H+) (MN2tipp)
   Manganese [cytosol] → Manganese [periplasm]
   Genes: k79_179_26

198. Manganese (Mn+2) transport in via proton symport (periplasm) (MNt2pp)
   H+ [periplasm] + Manganese [periplasm] → H+ [cytosol] + Manganese [cytosol]
   Genes: k79_49_35 or k79_76_1

199. Protoheme transport via ABC system  periplasm to cytosol (PHEME2abcpp)
   ATP [cytosol] + H2O [cytosol] + Protoheme [periplasm] → ADP [cytosol] + H+ [cytosol] + Protoheme [cytosol] + Phosphate [cytosol]
   Genes: k79_166_11 and k79_283_2

200. Protoheme transport via ABC system (periplasm) (PHEMEabcpp), EC 3.6.3.41
   ATP [cytosol] + H2O [cytosol] + Protoheme [cytosol] → ADP [cytosol] + H+ [cytosol] + Protoheme [periplasm] + Phosphate [cytosol]
   Genes: k79_218_5

201. Spermidine transport via ABC system (periplasm) (SPMDabcpp), EC 3.6.3.31
   ATP [cytosol] + H2O [cytosol] + Spermidine [periplasm] → ADP [cytosol] + H+ [cytosol] + Phosphate [cytosol] + Spermidine [cytosol]
   Genes: k79_291_91 or (k79_291_89 and k79_291_91) or (k79_291_89 and k79_291_90 and k79_291_91)

202. Spermidine transport out via proton antiport (periplasm) (SPMDt3pp)
   H+ [periplasm] + Spermidine [cytosol] → H+ [cytosol] + Spermidine [periplasm]